Novobiocin biosynthesis in Escherichia coli O6:K15:H31 (strain 536 / UPEC)
Subsystem of Path2Models BMID000000141839, a genome-scale metabolic model of Escherichia coli O6:K15:H31 (strain 536 / UPEC). It holds 2 reactions and 5 genes.
The model assigns no subsystems; reactions are grouped by the KEGG pathway of their KEGG reaction, so a group may be only a fragment of its pathway. Arrows are two-way because the pipeline did not curate directions.

1. L-tyrosine:2-oxoglutarate aminotransferase (MNXR32524_i), EC 2.6.1.1, 2.6.1.5, 2.6.1.57, 2.6.1.9
   2-oxoglutarate + L-tyrosine zwitterion <=> 3-(4-hydroxyphenyl)pyruvate + L-glutamate  (intracellular)
   Genes: ECP_0939 or ECP_2064 or ECP_4273

2. Prephenate:NAD+ oxidoreductase(decarboxylating) (MNXR4402_i), EC 1.3.1.12, 1.3.1.43, 1.3.1.52
   prephenate + NAD(+) <=> NADH(2-) + CO(2) + 3-(4-hydroxyphenyl)pyruvate  (intracellular)
   Genes: ECP_2601 or MetaCyc_GIY5_2618_MONOMER